One subsystem of Path2Models BMID000000142759, a genome-scale metabolic model of Sarcophilus harrisii: 36 reactions and 52 genes.
The model assigns no subsystems; reactions are grouped by the KEGG pathway of their KEGG reaction, so a group may be only a fragment of its pathway. Arrows are two-way because the pipeline did not curate directions.

- succinate(2-) + Ubiquinone <=> Ubiquinol + fumarate(2-) in the intracellular. Succinate:ubiquinone oxidoreductase (EC 1.3.5.1), encoded by SDHD or SDHC or SDHB or SDHA. KEGG R02164.
- H2O + fumarate(2-) <=> (S)-malate in the intracellular. (S)-malate hydro-lyase (fumarate-forming) (EC 4.2.1.2), encoded by FH. KEGG R01082.
- H(+) + NADH(2-) + oxaloacetate <=> NAD(+) + (S)-malate in the intracellular. (S)-malate:NAD+ oxidoreductase (EC 1.1.1.299, 1.1.1.37, 1.1.1.38), encoded by MDH1 or MDH2. KEGG R00342.
- NAD(+) + (S)-malate <=> NADH(2-) + CO(2) + pyruvate in the intracellular. (S)-malate:NAD+ oxidoreductase (decarboxylating) (EC 1.1.1.38, 1.1.1.39, 1.1.1.40, 4.1.1.3), encoded by ME2 or ME3 or ME1. KEGG R00214.
- H(+) + H(+) + pyruvate + Thiamine diphosphate <=> CO(2) + 2-Hydroxyethyl-ThPP in the intracellular. pyruvate:thiamin diphosphate acetaldehydetransferase (decarboxylating) (EC 1.2.4.1, 2.2.1.6, 4.1.1.1), encoded by PDHB or PDHA1. KEGG R00014.
- H(+) + [Dihydrolipoyllysine-residue acetyltransferase] S-acetyldihydrolipoyllysine + Thiamine diphosphate <=> 2-Hydroxyethyl-ThPP + Enzyme N6-(lipoyl)lysine in the intracellular. R03270 (EC 1.2.4.1), encoded by PDHB or PDHA1. KEGG R03270.
- H(+) + NADH(2-) + Enzyme N6-(lipoyl)lysine <=> dihydrolipoylprotein + NAD(+) in the intracellular. enzyme N6-(dihydrolipoyl)lysine:NAD+ oxidoreductase (EC 1.8.1.4), encoded by DLD or OGDHL or DLST or OGDH. KEGG R07618.
- dihydrolipoylprotein + acetyl-CoA(4-) <=> CoA + [Dihydrolipoyllysine-residue acetyltransferase] S-acetyldihydrolipoyllysine in the intracellular. acetyl-CoA:enzyme N6-(dihydrolipoyl)lysine S-acetyltransferase (EC 2.3.1.12), encoded by DLAT. KEGG R02569.
- H2O + acetaldehyde + NAD(+) <=> 2 H(+) + NADH(2-) + acetate in the intracellular. Acetaldehyde:NAD+ oxidoreductase (EC 1.17.1.4, 1.2.1.18, 1.2.1.19, 1.2.1.21, 1.2.1.22, 1.2.1.24, 1.2.1.28, 1.2.1.3, 1.2.1.31, 1.2.1.32, 1.2.1.36, 1.2.1.39, 1.2.1.41, 1.2.1.46, 1.2.1.47, 1.2.1.48, 1.2.1.5, 1.2.1.69, 1.2.1.8, 1.5.1.12), encoded by ALDH2 or ALDH7A1 or ALDH1B1 or ALDH9A1 or ALDH3A2 or ALDH1A3 or ALDH3A1. KEGG R00710.
- H2O + NADP(+) + acetaldehyde <=> 2 H(+) + acetate + NADPH in the intracellular. Acetaldehyde:NADP+ oxidoreductase (EC 1.2.1.3, 1.2.1.4, 1.2.1.5), encoded by ALDH1A3 or ALDH3A1 or ALDH2 or ALDH7A1 or ALDH1B1 or ALDH9A1 or ALDH3A2. KEGG R00711.
- H2O + acetyl-CoA(4-) <=> H(+) + CoA + acetate in the intracellular. Acetyl-CoA hydrolase (EC 3.1.2.1), encoded by ACOT12. KEGG R00227.
- H(+) + acetate + ATP <=> diphosphate(3-) + acetyl AMP in the intracellular. ATP:acetate adenylyltransferase (EC 6.2.1.1), encoded by ACSS1 or ACSS2. KEGG R00316.
- H(+) + AMP + acetyl-CoA(4-) <=> CoA + acetyl AMP in the intracellular. acetyl adenylate:CoA acetyltransferase (EC 6.2.1.1), encoded by ACSS1 or ACSS2. KEGG R00236.
- H2O + acetyl phosphate(2-) <=> H(+) + acetate + phosphate in the intracellular. Acetyl phosphate phosphohydrolase (EC 3.6.1.7), encoded by ACYP2 or ACYP1. KEGG R00317.
- CoA + acetate + ATP <=> acetyl-CoA(4-) + ADP + phosphate in the intracellular. Acetate:CoA ligase (ADP-forming) (EC 6.2.1.13), encoded by ACSS1 or ACSS2. KEGG R00229.
- CoA + acetoacetyl-CoA(4-) <=> 2 acetyl-CoA(4-) in the intracellular. Acetyl-CoA:acetyl-CoA C-acetyltransferase (EC 2.3.1.16, 2.3.1.9), encoded by ACAT2 or ACAT1. KEGG R00238.
- H(+) + malonyl-CoA(5-) + ADP + phosphate <=> acetyl-CoA(4-) + ATP + bicarbonate in the intracellular. Acetyl-CoA:carbon-dioxide ligase (ADP-forming) (EC 6.4.1.2), encoded by ACACB or ACACA. KEGG R00742.
- pyruvate + ATP + bicarbonate <=> H(+) + oxaloacetate + ADP + phosphate in the intracellular. Pyruvate:carbon-dioxide ligase (ADP-forming) (EC 6.4.1.1), encoded by PC. KEGG R00344.
- H(+) + oxaloacetate + GTP <=> CO(2) + GDP(2-) + phosphoenolpyruvate in the intracellular. GTP:oxaloacetate carboxy-lyase (adding GTP;phosphoenolpyruvate-forming) (EC 4.1.1.32), encoded by PCK2 or PCK1. KEGG R00431.
- H(+) + CO(2) + phosphoenolpyruvate + IDP <=> ITP(3-) + oxaloacetate in the intracellular. ITP:oxaloacetate carboxy-lyase (adding ITP; phosphoenolpyruvate-forming) (EC 4.1.1.32, 4.1.1.49), encoded by PCK2 or PCK1. KEGG R00726.
- pyruvate + (S)-malate <=> (S)-lactate + oxaloacetate in the intracellular. (S)-Lactate:oxaloacetate oxidoreductase (EC 1.1.99.7), encoded by LDHA or LDHB or LOC100922932. KEGG R01447.
- H(+) + NADH(2-) + pyruvate <=> (S)-lactate + NAD(+) in the intracellular. (S)-Lactate:NAD+ oxidoreductase (EC 1.1.1.27), encoded by LDHA or LDHB or LOC100922932. KEGG R00703.
- 2 H(+) + pyruvate + 2 ferrocytochrome c <=> (S)-lactate + 2 ferricytochrome c in the intracellular. (S)-Lactate:ferricytochrome-c 2-oxidoreductase (EC 1.1.2.3), encoded by LDHA or LDHB or LOC100922932. KEGG R00196.
- 2 H(+) + pyruvate + 2 ferrocytochrome c <=> 2 ferricytochrome c + (R)-lactate in the intracellular. (R)-Lactate:ferricytochrome-c 2-oxidoreductase (EC 1.1.2.4), encoded by LDHD. KEGG R00197.
- H(+) + (R)-lactate + glutathione <=> (R)-S-lactoylglutathionate(1-) + H2O in the intracellular. (R)-S-Lactoylglutathione hydrolase (EC 3.1.2.6), encoded by HAGH or HAGHL. KEGG R01736.
- methylglyoxal + glutathione <=> (R)-S-lactoylglutathionate(1-) in the intracellular. (R)-S-Lactoylglutathione methylglyoxal-lyase (isomerizing) (EC 4.4.1.5), encoded by GLO1. KEGG R02530.
- H(+) + NADH(2-) + methylglyoxal <=> NAD(+) + (R)-lactaldehyde in the intracellular. (R)-Lactaldehyde:NAD+ oxidoreductase (EC 1.1.1.21, 1.1.1.78, 1.1.1.79), encoded by GRHPR. KEGG R02527.
- CO(2) + ADP + phosphoenolpyruvate <=> ATP + oxaloacetate in the intracellular. ATP:oxaloacetate carboxy-lyase (transphosphorylating;phosphoenolpyruvate-forming) (EC 4.1.1.49), encoded by PCK2 or PCK1. KEGG R00341.
- H(+) + oxaloacetate + phosphate <=> CO(2) + H2O + phosphoenolpyruvate in the intracellular. phosphate:oxaloacetate carboxy-lyase (adding phosphate;phosphoenolpyruvate-forming) (EC 4.1.1.31), encoded by PCK2 or PCK1. KEGG R00345.
- CO(2) + pyruvate + NADPH <=> NADP(+) + (S)-malate in the intracellular. (S)-Malate:NADP+ oxidoreductase(oxaloacetate-decarboxylating) (EC 1.1.1.38, 1.1.1.39, 1.1.1.40, 4.1.1.3), encoded by ME3 or ME1. KEGG R00216.
- H(+) + CO(2) + reduced ferredoxin + acetyl-CoA(4-) <=> CoA + oxidized ferredoxin + pyruvate in the intracellular. pyruvate:ferredoxin 2-oxidoreductase (CoA-acetylating) (EC 1.2.7.-, 1.2.7.1), encoded by DLAT or PDHB or DLD or PDHX or PDHA1. KEGG R01196.
- pyruvate + ATP <=> H(+) + ADP + phosphoenolpyruvate in the intracellular. ATP:pyruvate 2-O-phosphotransferase (EC 2.7.1.40), encoded by LOC100922208 or PKLR or PKM or NME7 or NME5 or NME4 or NME2. KEGG R00200.
- pyruvate + ribonucleoside triphosphate <=> ribonucleoside diphosphate + phosphoenolpyruvate in the intracellular. NTP:pyruvate O2-phosphotransferase (EC 2.7.1.40), encoded by LOC100922208 or PKLR or PKM. KEGG R02320.
- H2O + pyruvate + ATP <=> 2 H(+) + AMP + phosphoenolpyruvate + phosphate in the intracellular. ATP:pyruvate,water phosphotransferase (EC 2.7.9.2), encoded by LOC100922208 or PKLR or PKM. KEGG R00199.
- CoA + pyruvate <=> acetyl-CoA(4-) + formate in the intracellular. Acetyl-CoA:formate C-acetyltransferase (EC 1.97.1.4, 2.3.1.54), encoded by DLAT or PDHB or DLD or PDHX or PDHA1. KEGG R00212.
- H(+) + oxaloacetate <=> CO(2) + pyruvate in the intracellular. oxaloacetate carboxy-lyase (pyruvate-forming) (EC 1.1.1.38, 1.1.1.40, 4.1.1.-, 4.1.1.3), encoded by PC. KEGG R00217, R00219.

Genes: ALDH2, ALDH7A1, ALDH1B1, ALDH9A1, ALDH3A2, ALDH1A3, ALDH3A1, PDHB, PDHA1, DLAT, LDHA, LDHB, LOC100922932, LOC100922208, PKLR, PKM, NME7, NME5, NME4, NME2, DLD, OGDHL, DLST, OGDH, PCK2, PCK1, SDHD, SDHC, SDHB, SDHA, FH, MDH1, MDH2, PC, ACAT2, ACAT1, GLO1, LDHD, HAGH, HAGHL, ME2, ME3, ME1, ACSS1, ACSS2, ACOT12, ACACB, ACACA, GRHPR, ACYP2, ACYP1, PDHX

Subsystem: Pyruvate metabolism